Biosynthesis of secondary metabolites - Alteromonas naphthalenivorans (part 2 of 3)
KEGG pathway alt01110
Organism: Alteromonas naphthalenivorans (Prokaryotes > Bacteria > other Gammaproteobacteria > Alteromonas)
Genes are placed on KEGG's reference pathway by orthology. The organism may not use every step.

## C5 isoprenoid biosynthesis, non-mevalonate pathway (module M00096, partly present)
Step 8: Isopentenyl diphosphate <=> Dimethylallyl diphosphate. Reaction R01123. No gene is listed for this step.

## Photorespiration (module M00532, partly present)
Step 1: D-Ribulose 1,5-bisphosphate <=> 2-Phosphoglycolate + 3-Phospho-D-glycerate. Reaction R03140. No gene is listed for this step.
Step 2: 2-Phosphoglycolate <=> Glycolate. 2-Phosphoglycolate + H2O <=> Glycolate + Orthophosphate (R01334, EC 3.1.3.18). Catalysed by phosphoglycolate phosphatase: ambt_10020.
Step 3: Glycolate + Oxygen <=> Glyoxylate + Hydrogen peroxide. Reaction R00475. No gene is listed for this step.
Step 4: Hydrogen peroxide <=> Oxygen. 2 Hydrogen peroxide <=> Oxygen + 2 H2O (R00009, EC 1.11.1.6). Catalysed by catalase: ambt_00230, ambt_00245, ambt_05475, ambt_11955.
Step 5: From the product of step 3: Glyoxylate + L-Glutamate <=> 2-Oxoglutarate + Glycine. Glycine + 2-Oxoglutarate <=> Glyoxylate + L-Glutamate (R00372, EC 2.6.1.44). Catalysed by alanine-glyoxylate transaminase / serine-glyoxylate transaminase / serine-pyruvate transaminase: ambt_08000.
Alternative to step 5: Glyoxylate => Glycine. L-Alanine + Glyoxylate <=> Pyruvate + Glycine (R00369, EC 2.6.1.44). Catalysed by alanine-glyoxylate transaminase / serine-glyoxylate transaminase / serine-pyruvate transaminase: ambt_08000.
Step 6: Glycine <=> L-Serine. 5,10-Methylenetetrahydrofolate + Glycine + H2O <=> Tetrahydrofolate + L-Serine (R00945, EC 2.1.2.1). Catalysed by glycine hydroxymethyltransferase: glyA (ambt_04345).
Step 7: L-Serine + Glyoxylate <=> Hydroxypyruvate + Glycine (R00588, EC 2.6.1.45). Catalysed by alanine-glyoxylate transaminase / serine-glyoxylate transaminase / serine-pyruvate transaminase: ambt_08000.
Step 8: Hydroxypyruvate <=> D-Glycerate. D-Glycerate + NAD+ <=> Hydroxypyruvate + NADH + H+ (R01388, EC 1.1.1.29). Catalysed by glycerate dehydrogenase: ambt_21845.
Step 9: D-Glycerate <=> 3-Phospho-D-glycerate. ATP + D-Glycerate <=> ADP + 3-Phospho-D-glycerate (R01514, EC 2.7.1.31). Catalysed by D-glycerate 3-kinase: ambt_08950.
Step 10: From the product of step 7: Glycine <=> Ammonia. Glycine + Tetrahydrofolate + NAD+ <=> 5,10-Methylenetetrahydrofolate + Ammonia + CO2 + NADH + H+ (R01221, EC 1.4.1.27). Catalysed by glycine cleavage system P protein (glycine dehydrogenase): ambt_02470; dihydrolipoyl dehydrogenase: ambt_02325; glycine cleavage system T protein (aminomethyltransferase): gcvT (ambt_02460); glycine cleavage system H protein: ambt_02465.

## Lysine biosynthesis, DAP aminotransferase pathway, aspartate => lysine (module M00527, partly present)
Step 1: L-Aspartate <=> 4-Phospho-L-aspartate. Reaction R00480 (ambt_14820, thrA), as in step 1 of module M00018.
Step 2: 4-Phospho-L-aspartate <=> L-Aspartate 4-semialdehyde. Reaction R02291 (ambt_05050, ambt_11965), as in step 2 of module M00018.
Step 3: L-Aspartate 4-semialdehyde <=> (2S,4S)-4-Hydroxy-2,3,4,5-tetrahydrodipicolinate. L-Aspartate 4-semialdehyde + Pyruvate <=> (2S,4S)-4-Hydroxy-2,3,4,5-tetrahydrodipicolinate + H2O (R10147, EC 4.3.3.7). Catalysed by 4-hydroxy-tetrahydrodipicolinate synthase: ambt_08845, ambt_17320.
Step 4: (2S,4S)-4-Hydroxy-2,3,4,5-tetrahydrodipicolinate <=> 2,3,4,5-Tetrahydrodipicolinate. 2,3,4,5-Tetrahydrodipicolinate + NAD+ + H2O <=> (2S,4S)-4-Hydroxy-2,3,4,5-tetrahydrodipicolinate + NADH + H+ (R04198, EC 1.17.1.8). Catalysed by 4-hydroxy-tetrahydrodipicolinate reductase: ambt_11480. Alternatively: 2,3,4,5-Tetrahydrodipicolinate + NADP+ + H2O <=> (2S,4S)-4-Hydroxy-2,3,4,5-tetrahydrodipicolinate + NADPH + H+ (R04199, EC 1.17.1.8). Catalysed by 4-hydroxy-tetrahydrodipicolinate reductase: ambt_11480.
Step 5: 2,3,4,5-Tetrahydrodipicolinate <=> LL-2,6-Diaminoheptanedioate. Reaction R07613. No gene is listed for this step.
Step 6: LL-2,6-Diaminoheptanedioate <=> meso-2,6-Diaminoheptanedioate (R02735, EC 5.1.1.7). Catalysed by diaminopimelate epimerase: dapF (ambt_17480).
Step 7: meso-2,6-Diaminoheptanedioate <=> L-Lysine. meso-2,6-Diaminoheptanedioate <=> L-Lysine + CO2 (R00451, EC 4.1.1.20). Catalysed by diaminopimelate decarboxylase: ambt_17475, ambt_21255.

## Pantothenate biosynthesis, valine/L-aspartate => pantothenate (module M00119, partly present)
Step 1: L-Valine <=> 3-Methyl-2-oxobutanoic acid. Reaction R01214 (ambt_21780), as in step 5 of module M00019.
Step 2: 3-Methyl-2-oxobutanoic acid <=> 2-Dehydropantoate. 5,10-Methylenetetrahydrofolate + 3-Methyl-2-oxobutanoic acid + H2O <=> Tetrahydrofolate + 2-Dehydropantoate (R01226, EC 2.1.2.11). Catalysed by 3-methyl-2-oxobutanoate hydroxymethyltransferase: panB (ambt_19505).
Step 3: 2-Dehydropantoate <=> (R)-Pantoate. (R)-Pantoate + NADP+ <=> 2-Dehydropantoate + NADPH + H+ (R02472, EC 1.1.1.169). Catalysed by 2-dehydropantoate 2-reductase: ambt_11980, ambt_12750.
Step 4: New starting compound: L-Aspartate <=> beta-Alanine. L-Aspartate <=> beta-Alanine + CO2 (R00489, EC 4.1.1.15). Catalysed by glutamate decarboxylase: ambt_19515.
Step 5: (R)-Pantoate + beta-Alanine <=> Pantothenate. ATP + (R)-Pantoate + beta-Alanine <=> AMP + Diphosphate + Pantothenate (R02473, EC 6.3.2.1). Catalysed by pantoate--beta-alanine ligase: ambt_19510.

## Trehalose biosynthesis, D-glucose-1P => trehalose (module M00565, partly present)
Step 1: D-Glucose 1-phosphate <=> ADP-glucose. ATP + D-Glucose 1-phosphate <=> Diphosphate + ADP-glucose (R00948, EC 2.7.7.27). Catalysed by glucose-1-phosphate adenylyltransferase: ambt_03250, glgC (ambt_10335).
Step 2: ADP-glucose <=> Amylose. ADP-glucose + Amylose <=> ADP + Amylose (R02421, EC 2.4.1.21). Catalysed by starch synthase: glgA (ambt_17080).
Step 3: Amylose <=> Starch (R02110, EC 2.4.1.18). Catalysed by 1,4-alpha-glucan branching enzyme: ambt_02685, ambt_05855.
Step 4: Starch <=> Maltodextrin. Starch + n H2O <=> (n+1) Maltodextrin (R11261, EC 3.2.1.68). Catalysed by isoamylase: ambt_05860.
Step 5: Maltodextrin <=> 1-alpha-D-[(1->4)-alpha-D-Glucosyl](n-1)-alpha-D-glucopyranoside. Reaction R01824. No gene is listed for this step.
Step 6: 1-alpha-D-[(1->4)-alpha-D-Glucosyl](n-1)-alpha-D-glucopyranoside <=> alpha,alpha-Trehalose. Reaction R11256. No gene is listed for this step.

## Ornithine-ammonia cycle (module M00978, partly present)
Step 1: Ammonia <=> L-Glutamine. ATP + L-Glutamate + Ammonia <=> ADP + Orthophosphate + L-Glutamine (R00253, EC 6.3.1.2). Catalysed by glutamine synthetase: glnA (ambt_01485).
Step 2: L-Glutamine <=> Carbamoyl phosphate. 2 ATP + L-Glutamine + HCO3- + H2O <=> 2 ADP + Orthophosphate + L-Glutamate + Carbamoyl phosphate (R00575, EC 6.3.5.5). Catalysed by carbamoyl-phosphate synthase large subunit: carB (ambt_11470); carbamoyl-phosphate synthase small subunit: ambt_11475.
Step 3: Carbamoyl phosphate <=> L-Citrulline. Carbamoyl phosphate + L-Ornithine <=> Orthophosphate + L-Citrulline (R01398, EC 2.1.3.3). Catalysed by ornithine carbamoyltransferase: ambt_16085.
Step 4: L-Citrulline <=> N-(L-Arginino)succinate. ATP + L-Citrulline + L-Aspartate <=> AMP + Diphosphate + N-(L-Arginino)succinate (R01954, EC 6.3.4.5). Catalysed by argininosuccinate synthase: ambt_16090.
Step 5: N-(L-Arginino)succinate <=> L-Arginine. Reaction R01086. No gene is listed for this step.
Step 6: L-Arginine <=> CO2 + Ammonia. Reaction R13308. No gene is listed for this step.

## Phenylalanine biosynthesis, chorismate => phenylpyruvate => phenylalanine (module M00024, partly present)
Step 1: Chorismate <=> Prephenate (R01715, EC 5.4.99.5). Catalysed by chorismate mutase / prephenate dehydratase: ambt_12200; chorismate mutase / prephenate dehydrogenase: tyrA (ambt_12205).
Step 2: Prephenate <=> Phenylpyruvate. Prephenate <=> Phenylpyruvate + H2O + CO2 (R01373, EC 4.2.1.51). Catalysed by prephenate dehydratase: ambt_17830; chorismate mutase / prephenate dehydratase: ambt_12200.
Step 3: Phenylpyruvate <=> L-Phenylalanine. L-Phenylalanine + 2-Oxoglutarate <=> Phenylpyruvate + L-Glutamate (R00694, EC 2.6.1.1, 2.6.1.9). Catalysed by aspartate aminotransferase: ambt_09075; histidinol-phosphate aminotransferase: ambt_00855, ambt_04665, ambt_06085.

## C10-C20 isoprenoid biosynthesis, bacteria (module M00364, partly present)
Step 1: Dimethylallyl diphosphate + Isopentenyl diphosphate <=> Geranyl diphosphate. Dimethylallyl diphosphate + Isopentenyl diphosphate <=> Diphosphate + Geranyl diphosphate (R01658, EC 2.5.1.1). Catalysed by farnesyl diphosphate synthase: ambt_04395.
Step 2: Geranyl diphosphate + Isopentenyl diphosphate <=> trans,trans-Farnesyl diphosphate. Geranyl diphosphate + Isopentenyl diphosphate <=> Diphosphate + trans,trans-Farnesyl diphosphate (R02003, EC 2.5.1.10). Catalysed by farnesyl diphosphate synthase: ambt_04395.
Step 3: trans,trans-Farnesyl diphosphate + Isopentenyl diphosphate <=> Geranylgeranyl diphosphate. Reaction R02061. No gene is listed for this step.

## Further reactions
7,9,12-Octaketide intermediate 3 <=> Octaketide bicyclic intermediate. 7,9,12-Octaketide intermediate 3 <=> Octaketide bicyclic intermediate + H2O (R09305, EC 4.-.-.-). Catalysed by cyclase: ambt_00495.
3-Oxo-OPC8-CoA <=> OPC6-CoA. OPC6-CoA + Acetyl-CoA <=> CoA + 3-Oxo-OPC8-CoA (R07891, EC 2.3.1.16). Catalysed by acetyl-CoA acyltransferase: ambt_06580, fadI (ambt_12360), fadA (ambt_15570).
3-Oxo-OPC6-CoA <=> OPC4-CoA. OPC4-CoA + Acetyl-CoA <=> CoA + 3-Oxo-OPC6-CoA (R07895, EC 2.3.1.16). Catalysed by acetyl-CoA acyltransferase: ambt_06580, fadI, fadA.
3-Oxo-OPC4-CoA <=> (+)-7-Isojasmonic acid CoA. (+)-7-Isojasmonic acid CoA + Acetyl-CoA <=> CoA + 3-Oxo-OPC4-CoA (R07899, EC 2.3.1.16). Catalysed by acetyl-CoA acyltransferase: ambt_06580, fadI, fadA.
Acetyl-CoA <=> Acetoacetyl-CoA. 2 Acetyl-CoA <=> CoA + Acetoacetyl-CoA (R00238, EC 2.3.1.16, 2.3.1.9). Catalysed by acetyl-CoA C-acetyltransferase: ambt_06580, ambt_10270; acetyl-CoA acyltransferase: ambt_06580, fadI, fadA.
(S)-3-Hydroxy-3-methylglutaryl-CoA <=> (R)-Mevalonate. (R)-Mevalonate + CoA + 2 NADP+ <=> (S)-3-Hydroxy-3-methylglutaryl-CoA + 2 NADPH + 2 H+ (R02082, EC 1.1.1.34). Catalysed by hydroxymethylglutaryl-CoA reductase (NADPH): ambt_19605.
trans-Anhydromevalonate 5-phosphate <=> Isopentenyl phosphate. trans-Anhydromevalonate 5-phosphate <=> Isopentenyl phosphate + CO2 (R12895, EC 4.1.1.126). Catalysed by flavin prenyltransferase: ambt_17445.
Demethylmenaquinol <=> Menaquinol. Demethylmenaquinol + S-Adenosyl-L-methionine <=> Menaquinol + S-Adenosyl-L-homocysteine (R09736, EC 2.1.1.163). Catalysed by demethylmenaquinone methyltransferase / 2-methoxy-6-polyprenyl-1,4-benzoquinol methylase: ambt_19255.
D-Fructose 6-phosphate <=> D-Mannose 6-phosphate. D-Mannose 6-phosphate <=> D-Fructose 6-phosphate (R00772, EC 5.3.1.8). Catalysed by mannose-1-phosphate guanylyltransferase / mannose-6-phosphate isomerase: ambt_18860.
D-Mannose 6-phosphate <=> D-Mannose 1-phosphate (R01818, EC 5.4.2.8). Catalysed by phosphomannomutase: ambt_07540.
D-Mannose 1-phosphate <=> GDP-mannose. GTP + D-Mannose 1-phosphate <=> Diphosphate + GDP-mannose (R00885, EC 2.7.7.13). Catalysed by mannose-1-phosphate guanylyltransferase: ambt_10530; mannose-1-phosphate guanylyltransferase / mannose-6-phosphate isomerase: ambt_18860.
Anthraniloyl-CoA <=> 2-Methylquinolin-4-ol. Anthraniloyl-CoA + 2 Malonyl-CoA <=> 2-Methylquinolin-4-ol + 3 CO2 + 3 CoA (R12049, EC 2.3.1.-). Catalysed by acyl carrier protein: acpP (ambt_09980).
Indoleglycerol phosphate <=> Indole. Indoleglycerol phosphate <=> Indole + D-Glyceraldehyde 3-phosphate (R02340, EC 4.2.1.20). Catalysed by tryptophan synthase alpha chain: ambt_11670; tryptophan synthase beta chain: ambt_11665.
L-Methionine <=> S-Adenosyl-L-methionine. Orthophosphate + Diphosphate + S-Adenosyl-L-methionine <=> ATP + L-Methionine + H2O (R00177, EC 2.5.1.6). Catalysed by S-adenosylmethionine synthetase: ambt_14405.
L-Tryptophan <=> 7-Chloro-L-tryptophan. L-Tryptophan + FADH2 + Cl- + Oxygen + H+ <=> 7-Chloro-L-tryptophan + FAD + 2 H2O (R09570, EC 1.14.19.9). Catalysed by tryptophan 7-halogenase: ambt_07620, ambt_17280, ambt_22070, ambt_22075.
L-Arogenate <=> L-Phenylalanine. L-Arogenate <=> L-Phenylalanine + H2O + CO2 (R00691, EC 4.2.1.51). Catalysed by prephenate dehydratase: ambt_17830; chorismate mutase / prephenate dehydratase: ambt_12200.
L-Glutamate + L-Cysteine => gamma-L-Glutamyl-L-cysteine. ATP + L-Glutamate + L-Cysteine <=> ADP + Orthophosphate + gamma-L-Glutamyl-L-cysteine (R00894, EC 6.3.2.2). Catalysed by glutamate---cysteine ligase: ambt_12730.
trans,trans-Farnesyl diphosphate <=> di-trans,poly-cis-Undecaprenyl diphosphate. trans,trans-Farnesyl diphosphate + 8 Isopentenyl diphosphate <=> di-trans,poly-cis-Undecaprenyl diphosphate + 8 Diphosphate (R06447, EC 2.5.1.31). Catalysed by undecaprenyl diphosphate synthase: ambt_13685.
trans,trans-Farnesyl diphosphate <=> all-trans-Octaprenyl diphosphate. trans,trans-Farnesyl diphosphate + 5 Isopentenyl diphosphate <=> all-trans-Octaprenyl diphosphate + 5 Diphosphate (R09248, EC 2.5.1.90). Catalysed by octaprenyl-diphosphate synthase: ambt_15545.
Acyl-carrier protein + Malonyl-CoA <=> Malonyl-[acyl-carrier protein]. Malonyl-CoA + Acyl-carrier protein <=> CoA + Malonyl-[acyl-carrier protein] (R01626, EC 2.3.1.39). Catalysed by [acyl-carrier-protein] S-malonyltransferase: ambt_09990.
Acetyl-CoA <=> Malonyl-CoA. ATP + Acetyl-CoA + HCO3- <=> ADP + Orthophosphate + Malonyl-CoA (R00742, EC 6.4.1.2). Catalysed by acetyl-CoA carboxylase, biotin carboxylase subunit: ambt_21045; acetyl-CoA carboxylase carboxyl transferase subunit alpha: ambt_13630; acetyl-CoA carboxylase carboxyl transferase subunit beta: ambt_05065; acetyl-CoA carboxylase biotin carboxyl carrier protein: ambt_21040.
Acetaldehyde <=> Acetate. Acetaldehyde + NAD+ + H2O <=> Acetate + NADH + H+ (R00710, EC 1.2.1.3). Catalysed by aldehyde dehydrogenase (NAD+): ambt_15795.
Acetate <=> Acetyl-CoA. ATP + Acetate + CoA <=> AMP + Diphosphate + Acetyl-CoA (R00235, EC 6.2.1.1). Catalysed by acetyl-CoA synthetase: ambt_00275.
Propanoyl-CoA + Acetyl-CoA <=> 2-Methylacetoacetyl-CoA. Propanoyl-CoA + Acetyl-CoA <=> CoA + 2-Methylacetoacetyl-CoA (R00927, EC 2.3.1.16). Catalysed by acetyl-CoA acyltransferase: ambt_06580, fadI, fadA.
cis-beta-D-Glucosyl-2-hydroxycinnamate <=> cis-2-Hydroxycinnamate. cis-beta-D-Glucosyl-2-hydroxycinnamate + H2O <=> cis-2-Hydroxycinnamate + D-Glucose (R04998, EC 3.2.1.21). Catalysed by beta-glucosidase: ambt_20070; beta-glucosidase: ambt_20025, ambt_22090.
Acetaldehyde <=> Acetate. Acetaldehyde + NADP+ + H2O <=> Acetate + NADPH + H+ (R00711, EC 1.2.1.-). Catalysed by aldehyde dehydrogenase: ambt_01100.
Malonyl-CoA <=> Dodecanoyl-[acyl-carrier protein]. Malonyl-CoA + Acetyl-CoA <=> Dodecanoyl-[acyl-carrier protein] (R11671). Catalysed by 3-oxoacyl-[acyl-carrier protein] reductase: ambt_03340, ambt_09825, ambt_09985, ambt_13360; [acyl-carrier-protein] S-malonyltransferase: ambt_09990.
L-Aspartate <=> Oxaloacetate. L-Aspartate + 2-Oxoglutarate <=> Oxaloacetate + L-Glutamate (R00355, EC 2.6.1.1). Catalysed by aspartate aminotransferase: ambt_09075.
Oxaloacetate <=> Phosphoenolpyruvate. ATP + Oxaloacetate <=> ADP + Phosphoenolpyruvate + CO2 (R00341, EC 4.1.1.49). Catalysed by phosphoenolpyruvate carboxykinase (ATP): ambt_21360.
Pyruvate <=> Phosphoenolpyruvate. ATP + Pyruvate + H2O <=> AMP + Phosphoenolpyruvate + Orthophosphate (R00199, EC 2.7.9.2). Catalysed by pyruvate, water dikinase: ambt_09865.
Pyruvate <=> Phosphoenolpyruvate. ATP + Pyruvate <=> ADP + Phosphoenolpyruvate (R00200, EC 2.7.1.40). Catalysed by pyruvate kinase: ambt_05805.
Pyruvate <=> Acetyl-CoA. Pyruvate + CoA + NAD+ <=> Acetyl-CoA + CO2 + NADH + H+ (R00209, EC 1.2.1.104). Catalysed by pyruvate dehydrogenase E1 component: aceE (ambt_02315); dihydrolipoyl dehydrogenase: ambt_02325; pyruvate dehydrogenase E2 component (dihydrolipoyllysine-residue acetyltransferase): ambt_02320.
4-Coumarate <=> 4-Hydroxystyrene. 4-Coumarate <=> 4-Hydroxystyrene + CO2 (R02952, EC 4.1.1.102). Catalysed by flavin prenyltransferase: ambt_17445.
Sinapyl alcohol <=> Syringyl lignin (R03919, EC 1.11.1.21). Catalysed by catalase-peroxidase: ambt_00425, ambt_00900.
L-Tyrosine <=> 3-(4-Hydroxyphenyl)pyruvate. L-Tyrosine + 2-Oxoglutarate <=> 3-(4-Hydroxyphenyl)pyruvate + L-Glutamate (R00734, EC 2.6.1.1, 2.6.1.9). Catalysed by aspartate aminotransferase: ambt_09075; histidinol-phosphate aminotransferase: ambt_00855, ambt_04665, ambt_06085.
Coniferyl alcohol <=> Guaiacyl lignin (R02596, EC 1.11.1.21). Catalysed by catalase-peroxidase: ambt_00425, ambt_00900.
4-Coumaryl alcohol <=> p-Hydroxyphenyl lignin (R04007, EC 1.11.1.21). Catalysed by catalase-peroxidase: ambt_00425, ambt_00900.
Dimethylallyl diphosphate <=> tRNA containing 6-isopentenyladenosine. Dimethylallyl diphosphate + tRNA adenine <=> Diphosphate + tRNA containing 6-isopentenyladenosine (R01122, EC 2.5.1.75). Catalysed by tRNA dimethylallyltransferase: ambt_19865.
Dimethylallyl diphosphate <=> 1-Hydroxy-2-methyl-2-butenyl 4-diphosphate. Dimethylallyl diphosphate + 2 Oxidized ferredoxin + H2O <=> 1-Hydroxy-2-methyl-2-butenyl 4-diphosphate + 2 Reduced ferredoxin + 2 H+ (R08210, EC 1.17.7.4). Catalysed by 4-hydroxy-3-methylbut-2-en-1-yl diphosphate reductase: ambt_04155.
Menaquinone <=> Menaquinol. Menaquinone + H+ + NADH <=> Menaquinol + NAD+ (R02964, EC 1.6.5.2). Catalysed by NAD(P)H dehydrogenase (quinone): ambt_08885.
Phylloquinol <=> Phylloquinone. Phylloquinone + NADH + H+ <=> Phylloquinol + NAD+ (R03816, EC 1.6.5.2). Catalysed by NAD(P)H dehydrogenase (quinone): ambt_08885.
L-Valine <=> 3-Methyl-2-oxobutanoic acid. L-Valine + Pyruvate <=> 3-Methyl-2-oxobutanoic acid + L-Alanine (R01215, EC 2.6.1.66). Catalysed by alanine-synthesizing transaminase: ambt_09255.
L-Valine <=> 3-Methyl-2-oxobutanoic acid. L-Valine + H2O + NAD+ <=> 3-Methyl-2-oxobutanoic acid + Ammonia + NADH + H+ (R01434, EC 1.4.1.9). Catalysed by leucine dehydrogenase: ambt_12985.
L-Isoleucine <=> (S)-3-Methyl-2-oxopentanoic acid. L-Isoleucine + NAD+ + H2O <=> (S)-3-Methyl-2-oxopentanoic acid + Ammonia + NADH + H+ (R02196, EC 1.4.1.9). Catalysed by leucine dehydrogenase: ambt_12985.
2-Oxoglutarate <=> Succinyl-CoA. 2-Oxoglutarate + CoA + NAD+ <=> Succinyl-CoA + CO2 + NADH + H+ (R08549, EC 1.2.1.105). Catalysed by 2-oxoglutarate dehydrogenase E1 component: sucA (ambt_07575); dihydrolipoyl dehydrogenase: ambt_02325; 2-oxoglutarate dehydrogenase E2 component (dihydrolipoamide succinyltransferase): ambt_07580.
L-Glutamate <=> 2-Oxoglutarate. 2 L-Glutamate + NADP+ <=> L-Glutamine + 2-Oxoglutarate + NADPH + H+ (R00114, EC 1.4.1.13). Catalysed by glutamate synthase (NADPH) large chain: gltB (ambt_01690); glutamate synthase (NADPH) small chain: gltD (ambt_01685).
L-Glutamate <=> L-Glutamyl 5-phosphate. ATP + L-Glutamate <=> ADP + L-Glutamyl 5-phosphate (R00239, EC 2.7.2.11). Catalysed by glutamate 5-kinase: ambt_09425, ambt_21855.
L-Glutamate <=> N-Acetyl-L-glutamate. Acetyl-CoA + L-Glutamate <=> CoA + N-Acetyl-L-glutamate (R00259, EC 2.3.1.1). Catalysed by amino-acid N-acetyltransferase: ambt_16100.
N-Acetyl-L-glutamate <=> N-Acetyl-L-glutamate 5-phosphate. ATP + N-Acetyl-L-glutamate <=> ADP + N-Acetyl-L-glutamate 5-phosphate (R02649, EC 2.7.2.8). Catalysed by acetylglutamate kinase: ambt_16080.
Uroporphyrinogen I <=> Coproporphyrinogen I. Uroporphyrinogen I <=> Coproporphyrinogen I + 4 CO2 (R04972, EC 4.1.1.37). Catalysed by uroporphyrinogen decarboxylase: ambt_19900.
Heme <=> Heme O. Heme + H2O + trans,trans-Farnesyl diphosphate <=> Heme O + Diphosphate (R07411, EC 2.5.1.141). Catalysed by heme o synthase: ambt_02890, ambt_21705.
Heme O <=> Heme A. Heme O + H2O + 2 Acceptor <=> Heme A + 2 Reduced acceptor (R07412, EC 1.17.99.9). Catalysed by heme a synthase: ambt_21710.
Heme <=> Biliverdin-IX-delta. Heme + 3 Reduced acceptor + 3 Oxygen <=> Biliverdin-IX-delta + CO + Fe2+ + 3 Acceptor + 3 H2O (R11816, EC 1.14.99.58). Catalysed by heme oxygenase (biliverdin-IX-beta and delta-forming): ambt_20035.
3-Phospho-D-glycerate <=> 3-Phospho-D-glyceroyl phosphate. ATP + 3-Phospho-D-glycerate <=> ADP + 3-Phospho-D-glyceroyl phosphate (R01512, EC 2.7.2.3). Catalysed by phosphoglycerate kinase: ambt_14390.
3-Phospho-D-glycerate <=> 3-Phosphonooxypyruvate. 3-Phospho-D-glycerate + NAD+ <=> 3-Phosphonooxypyruvate + NADH + H+ (R01513, EC 1.1.1.95). Catalysed by D-3-phosphoglycerate dehydrogenase / 2-oxoglutarate reductase: ambt_02385.
L-Serine <=> Pyruvate. L-Serine <=> Pyruvate + Ammonia (R00220, EC 4.3.1.17, 4.3.1.19). Catalysed by L-serine dehydratase: ambt_07935; threonine dehydratase: ambt_21770.
L-Serine <=> O-Phospho-L-serine. O-Phospho-L-serine + H2O <=> L-Serine + Orthophosphate (R00582, EC 3.1.3.3). Catalysed by phosphoserine phosphatase: ambt_04315.
O-Phospho-L-serine <=> 3-Phosphonooxypyruvate. O-Phospho-L-serine + 2-Oxoglutarate <=> 3-Phosphonooxypyruvate + L-Glutamate (R04173, EC 2.6.1.52). Catalysed by phosphoserine aminotransferase: ambt_08525.
L-Cystathionine <=> L-Homocysteine. L-Cystathionine + H2O <=> L-Homocysteine + Ammonia + Pyruvate (R01286, EC 4.4.1.13). Catalysed by cysteine-S-conjugate beta-lyase: ambt_01500, ambt_08350.
L-Homocysteine <=> L-Methionine. 5-Methyltetrahydrofolate + L-Homocysteine <=> Tetrahydrofolate + L-Methionine (R00946, EC 2.1.1.13). Catalysed by 5-methyltetrahydrofolate--homocysteine methyltransferase: ambt_13150.
2-(2'-Methylthio)ethylmalic acid <=> 3-(2'-Methylthio)ethylmalic acid (R08620, EC 4.2.1.170). Catalysed by 3-isopropylmalate/(R)-2-methylmalate dehydratase large subunit: ambt_14010.
2-Oxo-5-methylthiopentanoic acid <=> Homomethionine. 2-Oxo-5-methylthiopentanoic acid + L-Amino acid <=> Homomethionine + 2-Oxo acid (R08622, EC 2.6.1.-). Catalysed by branched-chain amino acid aminotransferase: ambt_21780.
L-Homocysteine <=> L-Methionine. 5-Methyltetrahydropteroyltri-L-glutamate + L-Homocysteine <=> Tetrahydropteroyltri-L-glutamate + L-Methionine (R04405, EC 2.1.1.14). Catalysed by 5-methyltetrahydropteroyltriglutamate--homocysteine methyltransferase: ambt_09350.
2-Phospho-D-glycerate <=> Phosphoenolpyruvate. 2-Phospho-D-glycerate <=> Phosphoenolpyruvate + H2O (R00658, EC 4.2.1.11). Catalysed by enolase 1/2/3: eno (ambt_13980).
2-Phospho-D-glycerate <=> 3-Phospho-D-glycerate (R01518, EC 5.4.2.11). Catalysed by 2,3-bisphosphoglycerate-dependent phosphoglycerate mutase: ambt_16565.
Ammonia <=> L-Glutamine. L-Glutamine + H2O <=> L-Glutamate + Ammonia (R00256, EC 3.5.1.2, 6.3.5.5). Catalysed by glutaminase: ambt_03740; carbamoyl-phosphate synthase large subunit: carB; carbamoyl-phosphate synthase small subunit: ambt_11475.
L-Proline <=> (S)-1-Pyrroline-5-carboxylate. L-Proline + NAD+ <=> (S)-1-Pyrroline-5-carboxylate + NADH + H+ (R01248, EC 1.5.1.2). Catalysed by pyrroline-5-carboxylate reductase: ambt_02030.
L-Proline <=> (S)-1-Pyrroline-5-carboxylate. L-Proline + NADP+ <=> (S)-1-Pyrroline-5-carboxylate + NADPH + H+ (R01251, EC 1.5.1.2). Catalysed by pyrroline-5-carboxylate reductase: ambt_02030.
L-Proline <=> (S)-1-Pyrroline-5-carboxylate. L-Proline + Quinone <=> (S)-1-Pyrroline-5-carboxylate + Hydroquinone (R01253, EC 1.5.5.2). Catalysed by RHH-type transcriptional regulator, proline utilization regulon repressor / proline dehydrogenase / delta 1-pyrroline-5-carboxylate dehydrogenase: ambt_15460.
ATP + Glycerol <=> ADP + sn-Glycerol 3-phosphate (R00847, EC 2.7.1.30). Catalysed by glycerol kinase: ambt_17255.
Links D-Glyceraldehyde and D-Glycerate. D-Glyceraldehyde + NAD+ + H2O <=> D-Glycerate + NADH + H+ (R01752, EC 1.2.1.3). Catalysed by aldehyde dehydrogenase (NAD+): ambt_15795.
Links Triacylglycerol and 1,2-Diacyl-sn-glycerol. Triacylglycerol + H2O <=> 1,2-Diacyl-sn-glycerol + Fatty acid (R02250, EC 3.1.1.3). Catalysed by triacylglycerol lipase: ambt_19805; TAG lipase / steryl ester hydrolase / phospholipase A2 / LPA acyltransferase: ambt_04840.
CDP-diacylglycerol <=> Phosphatidylserine. CDP-diacylglycerol + L-Serine <=> CMP + Phosphatidylserine (R01800, EC 2.7.8.8). Catalysed by CDP-diacylglycerol---serine O-phosphatidyltransferase: ambt_04490.
Phosphatidylserine <=> Phosphatidylethanolamine. Phosphatidylserine <=> Phosphatidylethanolamine + CO2 (R02055, EC 4.1.1.65). Catalysed by phosphatidylserine decarboxylase: psd (ambt_15975).
Phosphatidylethanolamine <=> Phosphatidate. Phosphatidylethanolamine + H2O <=> Ethanolamine + Phosphatidate (R02051, EC 3.1.4.4). Catalysed by phospholipase D1/2: ambt_00880.
Phosphatidate <=> CDP-diacylglycerol. CTP + Phosphatidate <=> Diphosphate + CDP-diacylglycerol (R01799, EC 2.7.7.41). Catalysed by phosphatidate cytidylyltransferase: ambt_13680.
Phosphatidylcholine <=> Phosphatidate. Phosphatidylcholine + H2O <=> Phosphatidate + Choline (R01310, EC 3.1.4.4). Catalysed by phospholipase D1/2: ambt_00880.
Phosphatidate <=> 1-Acyl-sn-glycerol 3-phosphate. Phosphatidate + CoA <=> 1-Acyl-sn-glycerol 3-phosphate + Acyl-CoA (R02241, EC 2.3.1.51). Catalysed by 1-acyl-sn-glycerol-3-phosphate acyltransferase: ambt_01460; TAG lipase / steryl ester hydrolase / phospholipase A2 / LPA acyltransferase: ambt_04840.
